GCF_009876375.1 (pascalaldo/bigg_models_data): Lipids
Organism: an organism or community that the file does not name
4 reactions and 4 genes.
The model file names no subsystems; reactions are grouped by the subsystem or pathway that their identifiers have in BiGG, VMH, KEGG or MetaCyc, so a group may be only a fragment of its pathway.

- Acetyl-CoA + Decanoyl CoA ⇌ 3-Oxododecanoyl-CoA + CoA in the cytosol. Acetyl CoA C acyltransferase  decanoyl CoA (EC 2.3.1.16), no gene assigned.
- Decanoyl CoA + NAD+ ⇌ Trans-Dec-2-enoyl-CoA + H+ + NADH in the cytosol. Acyl CoA dehydrogenase  decanoyl CoA (EC 1.3.99.3), encoded by CLOINNGCF_009876375_02545.
- NAD+ + Palmitoyl-CoA (n-C16:0CoA) ⇌ H+ + Trans-Hexadec-2-enoyl-CoA + NADH in the cytosol. Acyl-CoA dehydrogenase (hexadecanoyl-CoA), encoded by CLOINNGCF_009876375_02545.
- Acetyl-CoA + 17 H+ + 6 Malonyl CoA + 12 NADPH → 6 CO2 + 7 CoA + 5 H2O + 12 NADP+ + Tetradecanoate (n-C14:0) in the cytosol. B-ketoacyl synthetase (n-C14:0) (EC 2.3.1.41), encoded by CLOINNGCF_009876375_08405 and CLOINNGCF_009876375_08410 and CLOINNGCF_009876375_08415.

Genes: CLOINNGCF_009876375_02545, CLOINNGCF_009876375_08405, CLOINNGCF_009876375_08410, CLOINNGCF_009876375_08415